One subsystem of YL27 (AGStecher/OMM12-Resource), a genome-scale metabolic model of an organism or community that the file does not name: 3 reactions and 2 genes.

1. L-Tryptophan:2-oxoglutarate aminotransferase, EC 2.6.1.1, 2.6.1.57, 2.6.1.27
   2-Oxoglutarate + L-Tryptophan <-> L-Glutamate + Indolepyruvate  (cytosol)
   Genes: QQR10313_1
   KEGG R00684; MetaNetX MNXR104947

2. L-Phenylalanine:2-oxoglutarate aminotransferase, EC 2.6.1.1, 2.6.1.57, 2.6.1.27
   2-Oxoglutarate + L-Phenylalanine <-> L-Glutamate + Phenylpyruvate  (cytosol)
   Genes: QQR10070_1 or QQR10313_1
   MetaNetX MNXR102631

3. 5-Hydroxy-L-tryptophan:2-oxoglutarate aminotransferase, EC 2.6.1.1, 2.6.1.57, 2.6.1.27
   2-Oxoglutarate + 5-Hydroxy-L-tryptophan <-> L-Glutamate + 5-Hydroxyindolepyruvate  (cytosol)
   Genes: QQR10313_1
   MetaNetX MNXR107675

Genes: QQR10313_1, QQR10070_1

Subsystem: L-phenylalanine degradation IV (mammalian, via side chain)